Transport, periplasmatic in Escherichia coli DEC7E (part 4 of 6)
Subsystem of AGORA2 Escherichia coli DEC7E, a genome-scale metabolic model of Escherichia coli DEC7E, version 2.01. It holds 1157 reactions.

691. Isosorbide 5-Mononitrate 2-Beta-D-Glucuronide diffusion extracellular to periplasm
   Isosorbide 5-Mononitrate 2-Beta-D-Glucuronide [extracellular space] ⇌ Isosorbide 5-Mononitrate 2-Beta-D-Glucuronide [periplasm]

692. Glucuronate transport in via proton symport Isosorbide 5-Mononitrate 2-Beta-D-Glucuronide, periplasmatic
   proton [periplasm] + Isosorbide 5-Mononitrate 2-Beta-D-Glucuronide [periplasm] → proton [cytosol] + Isosorbide 5-Mononitrate 2-Beta-D-Glucuronide [cytosol]

693. beta-glucuronidase reaction product export Isosorbide 5-Mononitrate, periplasmatic
   Isosorbide 5-Mononitrate [cytosol] → Isosorbide 5-Mononitrate [periplasm]

694. Isosorbide 5-Mononitrate  diffusion extracellular to periplasm
   Isosorbide 5-Mononitrate [extracellular space] ⇌ Isosorbide 5-Mononitrate [periplasm]

695. Ketoprofen Glucuronide diffusion extracellular to periplasm
   Ketoprofen Glucuronide [extracellular space] ⇌ Ketoprofen Glucuronide [periplasm]

696. Glucuronate transport in via proton symport Ketoprofen Glucuronide, periplasmatic
   proton [periplasm] + Ketoprofen Glucuronide [periplasm] → proton [cytosol] + Ketoprofen Glucuronide [cytosol]

697. beta-glucuronidase reaction product export Ketoprofen (2-(3-Benzoylphenyl)Propionic Acid), periplasmatic
   Ketoprofen (2-(3-Benzoylphenyl)Propionic Acid) [cytosol] → Ketoprofen (2-(3-Benzoylphenyl)Propionic Acid) [periplasm]

698. Ketoprofen (2-(3-Benzoylphenyl)Propionic Acid) diffusion extracellular to periplasm
   Ketoprofen (2-(3-Benzoylphenyl)Propionic Acid) [extracellular space] ⇌ Ketoprofen (2-(3-Benzoylphenyl)Propionic Acid) [periplasm]

699. potassium diffusion extracellular to periplasm
   potassium [extracellular space] ⇌ potassium [periplasm]

700. potassium transport via uniport reversible (facilitated diffusion), periplasmatic
   potassium [periplasm] ⇌ potassium [cytosol]

701. potassium proton antiporter irreversible, periplasmatic
   proton [periplasm] + potassium [cytosol] → proton [cytosol] + potassium [periplasm]

702. Lactulose diffusion extracellular to periplasm
   Lactulose [extracellular space] ⇌ Lactulose [periplasm]

703. Lactulose transport via proton symport, periplasmatic
   proton [periplasm] + Lactulose [periplasm] ⇌ proton [cytosol] + Lactulose [cytosol]

704. D-lactate diffusion extracellular to periplasm
   D-lactate [extracellular space] ⇌ D-lactate [periplasm]

705. D-Lactate Transport via Proton Symport, periplasmatic
   proton [periplasm] + D-lactate [periplasm] ⇌ proton [cytosol] + D-lactate [cytosol]

706. L-lactate diffusion extracellular to periplasm
   L-lactate [extracellular space] ⇌ L-lactate [periplasm]

707. L-Lactate Reversible Transport via Proton Symport, periplasmatic
   proton [periplasm] + L-lactate [periplasm] ⇌ proton [cytosol] + L-lactate [cytosol]

708. Lactose diffusion extracellular to periplasm
   Lactose [extracellular space] ⇌ Lactose [periplasm]

709. lactose transport via ABC system (import), periplasmatic
   ATP [cytosol] + Water [cytosol] + Lactose [periplasm] → ADP [cytosol] + proton [cytosol] + Lactose [cytosol] + hydrogenphosphate [cytosol]

710. Lactose transport via proton symport, periplasmatic
   proton [periplasm] + Lactose [periplasm] ⇌ proton [cytosol] + Lactose [cytosol]

711. L-cysteate(1-) diffusion extracellular to periplasm
   L-cysteate(1-) [extracellular space] ⇌ L-cysteate(1-) [periplasm]

712. L-cysteate transport via ABC system, periplasmatic
   L-cysteate(1-) [periplasm] + ATP [cytosol] + Water [cytosol] → L-cysteate(1-) [cytosol] + ADP [cytosol] + proton [cytosol] + hydrogenphosphate [cytosol]

713. L-leucine diffusion extracellular to periplasm
   L-leucine [extracellular space] ⇌ L-leucine [periplasm]

714. L-leucine transport via ABC system, periplasmatic
   ATP [cytosol] + Water [cytosol] + L-leucine [periplasm] → ADP [cytosol] + proton [cytosol] + L-leucine [cytosol] + hydrogenphosphate [cytosol]

715. L-leucine reversible transport via proton symport, periplasmatic
   proton [periplasm] + L-leucine [periplasm] ⇌ proton [cytosol] + L-leucine [cytosol]

716. beta-glucuronidase reaction product export Losartan-E3174/ losartan-M6, periplasmatic
   Losartan-E3174/ losartan-M6 [cytosol] → Losartan-E3174/ losartan-M6 [periplasm]

717. Losartan-E3174/ losartan-M6 diffusion extracellular to periplasm
   Losartan-E3174/ losartan-M6 [extracellular space] ⇌ Losartan-E3174/ losartan-M6 [periplasm]

718. Losartan-N1-glucuronide diffusion extracellular to periplasm
   Losartan-N1-glucuronide [extracellular space] ⇌ Losartan-N1-glucuronide [periplasm]

719. Glucuronate transport in via proton symport Losartan-N1-glucuronide, periplasmatic
   proton [periplasm] + Losartan-N1-glucuronide [periplasm] → proton [cytosol] + Losartan-N1-glucuronide [cytosol]

720. Losartan-M4 (glucuronide derivative) diffusion extracellular to periplasm
   Losartan-M4 (glucuronide derivative) [extracellular space] ⇌ Losartan-M4 (glucuronide derivative) [periplasm]

721. Glucuronate transport in via proton symport Losartan-M4 (glucuronide derivative), periplasmatic
   proton [periplasm] + Losartan-M4 (glucuronide derivative) [periplasm] → proton [cytosol] + Losartan-M4 (glucuronide derivative) [cytosol]

722. Losartan-N2-glucuronide / Losartan-M7 diffusion extracellular to periplasm
   Losartan-N2-glucuronide / Losartan-M7 [extracellular space] ⇌ Losartan-N2-glucuronide / Losartan-M7 [periplasm]

723. Glucuronate transport in via proton symport Losartan-N2-glucuronide / Losartan-M7, periplasmatic
   proton [periplasm] + Losartan-N2-glucuronide / Losartan-M7 [periplasm] → proton [cytosol] + Losartan-N2-glucuronide / Losartan-M7 [cytosol]

724. beta-glucuronidase reaction product export Losartan, periplasmatic
   Losartan [cytosol] → Losartan [periplasm]

725. Losartan diffusion extracellular to periplasm
   Losartan [extracellular space] ⇌ Losartan [periplasm]

726. Glycodeoxycholic Acid diffusion extracellular to periplasm
   Glycodeoxycholic Acid [extracellular space] ⇌ Glycodeoxycholic Acid [periplasm]

727. Maltohexaose diffusion extracellular to periplasm
   Maltohexaose [extracellular space] ⇌ Maltohexaose [periplasm]

728. maltohexaose transport via ABC system, periplasmatic
   ATP [cytosol] + Water [cytosol] + Maltohexaose [periplasm] → ADP [cytosol] + proton [cytosol] + Maltohexaose [cytosol] + hydrogenphosphate [cytosol]

729. maltotriose diffusion extracellular to periplasm
   maltotriose [extracellular space] ⇌ maltotriose [periplasm]

730. Maltotriose transport via ABC system, periplasmatic, EC 3.6.3
   ATP [cytosol] + Water [cytosol] + maltotriose [periplasm] → ADP [cytosol] + proton [cytosol] + maltotriose [cytosol] + hydrogenphosphate [cytosol]

731. Maltose diffusion extracellular to periplasm
   Maltose [extracellular space] ⇌ Maltose [periplasm]

732. maltose transport via ABC system, periplasmatic, EC 3.6.3.19
   ATP [cytosol] + Water [cytosol] + Maltose [periplasm] → ADP [cytosol] + proton [cytosol] + Maltose [cytosol] + hydrogenphosphate [cytosol]

733. maltose transport via PEP:Pyr PTS, periplasmatic
   Maltose [periplasm] + Phosphoenolpyruvate [cytosol] → Maltose 6-phosphate [cytosol] + Pyruvate [cytosol]

734. (S)-malate(2-) diffusion extracellular to periplasm
   L-malate [extracellular space] ⇌ L-malate [periplasm]

735. Malate transport via proton symport (2 H), periplasmatic
   2 proton [periplasm] + L-malate [periplasm] → 2 proton [cytosol] + L-malate [cytosol]

736. L-malate reversible transport via proton symport, periplasmatic
   proton [periplasm] + L-malate [periplasm] ⇌ proton [cytosol] + L-malate [cytosol]

737. D-Mannose 6-phosphate diffusion extracellular to periplasm
   D-Mannose 6-phosphate [extracellular space] ⇌ D-Mannose 6-phosphate [periplasm]

738. Mannose-6-phosphate transport via phosphate antiport, periplasmatic
   D-Mannose 6-phosphate [periplasm] + 2 hydrogenphosphate [cytosol] → D-Mannose 6-phosphate [cytosol] + 2 hydrogenphosphate [periplasm]

739. mannotriose (beta-1,4) diffusion extracellular to periplasm
   mannotriose (beta-1,4) [extracellular space] ⇌ mannotriose (beta-1,4) [periplasm]

740. mannotriose transport via ABC transporter, periplasmatic
   ATP [cytosol] + Water [cytosol] + mannotriose (beta-1,4) [periplasm] → ADP [cytosol] + proton [cytosol] + mannotriose (beta-1,4) [cytosol] + hydrogenphosphate [cytosol]

741. D-Mannose diffusion extracellular to periplasm
   D-Mannose [extracellular space] ⇌ D-Mannose [periplasm]

742. mannose transport via ABC transporter, periplasmatic
   ATP [cytosol] + Water [cytosol] + D-Mannose [periplasm] → ADP [cytosol] + proton [cytosol] + D-Mannose [cytosol] + hydrogenphosphate [cytosol]

743. D-mannose transport via PEP:Pyr PTS, periplasmatic
   D-Mannose [periplasm] + Phosphoenolpyruvate [cytosol] → D-Mannose 6-phosphate [cytosol] + Pyruvate [cytosol]

744. Midazolam-Glucuronide diffusion extracellular to periplasm
   Midazolam-Glucuronide [extracellular space] ⇌ Midazolam-Glucuronide [periplasm]

745. Glucuronate transport in via proton symport Midazolam-glucuronide, periplasmatic
   proton [periplasm] + Midazolam-Glucuronide [periplasm] → proton [cytosol] + Midazolam-Glucuronide [cytosol]

746. Midazolam Glucuronide diffusion extracellular to periplasm
   Midazolam Glucuronide [extracellular space] ⇌ Midazolam Glucuronide [periplasm]

747. Glucuronate transport in via proton symport Midazolam Glucuronide, periplasmatic
   proton [periplasm] + Midazolam Glucuronide [periplasm] → proton [cytosol] + Midazolam Glucuronide [cytosol]

748. beta-glucuronidase reaction product export Midazolam, periplasmatic
   Midazolam [cytosol] → Midazolam [periplasm]

749. Midazolam diffusion extracellular to periplasm
   Midazolam [extracellular space] ⇌ Midazolam [periplasm]

750. Melibiose diffusion extracellular to periplasm
   Melibiose [extracellular space] ⇌ Melibiose [periplasm]

751. Melibiose transport in via symport, reversible, periplasmatic
   proton [periplasm] + Melibiose [periplasm] ⇌ proton [cytosol] + Melibiose [cytosol]

752. methanol diffusion extracellular to periplasm
   methanol [extracellular space] ⇌ methanol [periplasm]

753. Methanol Diffusion, periplasmatic
   methanol [periplasm] ⇌ methanol [cytosol]

754. L-methionyl-L-alanine diffusion extracellular to periplasm
   L-methionyl-L-alanine [extracellular space] ⇌ L-methionyl-L-alanine [periplasm]

755. L-methionyl-L-alanine transport via ABC system, periplasmatic
   ATP [cytosol] + Water [cytosol] + L-methionyl-L-alanine [periplasm] → ADP [cytosol] + proton [cytosol] + L-methionyl-L-alanine [cytosol] + hydrogenphosphate [cytosol]

756. L-methionine-R-sulfoxide diffusion extracellular to periplasm
   L-methionine-R-sulfoxide [extracellular space] ⇌ L-methionine-R-sulfoxide [periplasm]

757. L-methionine R-oxide transport via ABC system, periplasmatic
   ATP [cytosol] + Water [cytosol] + L-methionine-R-sulfoxide [periplasm] → ADP [cytosol] + proton [cytosol] + L-methionine-R-sulfoxide [cytosol] + hydrogenphosphate [cytosol]

758. L-Methionine Sulfoxide diffusion extracellular to periplasm
   L-Methionine Sulfoxide [extracellular space] ⇌ L-Methionine Sulfoxide [periplasm]

759. L-methionine S-oxide transport via ABC system, periplasmatic
   ATP [cytosol] + Water [cytosol] + L-Methionine Sulfoxide [periplasm] → ADP [cytosol] + proton [cytosol] + L-Methionine Sulfoxide [cytosol] + hydrogenphosphate [cytosol]

760. D-Methionine diffusion extracellular to periplasm
   D-Methionine [extracellular space] ⇌ D-Methionine [periplasm]

761. D-methionine transport via ABC system, periplasmatic
   ATP [cytosol] + Water [cytosol] + D-Methionine [periplasm] → ADP [cytosol] + proton [cytosol] + D-Methionine [cytosol] + hydrogenphosphate [cytosol]

762. L-methionine diffusion extracellular to periplasm
   L-methionine [extracellular space] ⇌ L-methionine [periplasm]

763. L-methionine transport via ABC system, periplasmatic
   ATP [cytosol] + Water [cytosol] + L-methionine [periplasm] → ADP [cytosol] + proton [cytosol] + L-methionine [cytosol] + hydrogenphosphate [cytosol]

764. magnesium diffusion extracellular to periplasm
   magnesium [extracellular space] ⇌ magnesium [periplasm]

765. magnesium transport via ABC system, periplasmatic
   ATP [cytosol] + Water [cytosol] + magnesium [periplasm] → ADP [cytosol] + proton [cytosol] + magnesium [cytosol] + hydrogenphosphate [cytosol]

766. magnesium transport in/out via permease (no H+), periplasmatic
   magnesium [cytosol] ⇌ magnesium [periplasm]

767. Misonidazole Glucuronide diffusion extracellular to periplasm
   Misonidazole Glucuronide [extracellular space] ⇌ Misonidazole Glucuronide [periplasm]

768. Glucuronate transport in via proton symport Misonidazole Glucuronide, periplasmatic
   proton [periplasm] + Misonidazole Glucuronide [periplasm] → proton [cytosol] + Misonidazole Glucuronide [cytosol]

769. beta-glucuronidase reaction product export Misonidazole, periplasmatic
   Misonidazole [cytosol] → Misonidazole [periplasm]

770. Misonidazole diffusion extracellular to periplasm
   Misonidazole [extracellular space] ⇌ Misonidazole [periplasm]

771. Menaquinone Secretion/ Uptake (Menaquinone 8), periplasmatic
   Menaquinone 8 [cytosol] ⇌ Menaquinone 8 [periplasm]

772. Menaquinone 8 diffusion extracellular to periplasm
   Menaquinone 8 [extracellular space] ⇌ Menaquinone 8 [periplasm]

773. Mn2+ diffusion extracellular to periplasm
   Mn2+ [extracellular space] ⇌ Mn2+ [periplasm]

774. manganese transport in via proton symport, periplasmatic
   proton [periplasm] + Mn2+ [periplasm] → proton [cytosol] + Mn2+ [cytosol]

775. D-Mannitol diffusion extracellular to periplasm
   D-Mannitol [extracellular space] ⇌ D-Mannitol [periplasm]

776. mannitol transport via PEP:Pyr PTS, periplasmatic
   D-Mannitol [periplasm] + Phosphoenolpyruvate [cytosol] → D-Mannitol 1-phosphate [cytosol] + Pyruvate [cytosol]

777. 3-(n-Morpholino)Propanesulfonic Acid diffusion extracellular to periplasm
   3-(n-Morpholino)Propanesulfonic Acid [extracellular space] ⇌ 3-(n-Morpholino)Propanesulfonic Acid [periplasm]

778. MOPS transport via ABC system, periplasmatic
   ATP [cytosol] + Water [cytosol] + 3-(n-Morpholino)Propanesulfonic Acid [periplasm] → ADP [cytosol] + proton [cytosol] + 3-(n-Morpholino)Propanesulfonic Acid [cytosol] + hydrogenphosphate [cytosol]

779. Menaquinone 7 secretion, periplasmatic
   Menaquinone 7 [cytosol] → Menaquinone 7 [periplasm]

780. Menaquinone 7 diffusion extracellular to periplasm
   Menaquinone 7 [extracellular space] ⇌ Menaquinone 7 [periplasm]

781. Morphine 3-Glucuronide diffusion extracellular to periplasm
   Morphine 3-Glucuronide [extracellular space] ⇌ Morphine 3-Glucuronide [periplasm]

782. Glucuronate transport in via proton symport Morphine 3-Glucuronide, periplasmatic
   proton [periplasm] + Morphine 3-Glucuronide [periplasm] → proton [cytosol] + Morphine 3-Glucuronide [cytosol]

783. Morphine 6-Glucuronide diffusion extracellular to periplasm
   Morphine 6-Glucuronide [extracellular space] ⇌ Morphine 6-Glucuronide [periplasm]

784. Glucuronate transport in via proton symport Morphine 6-Glucuronide, periplasmatic
   proton [periplasm] + Morphine 6-Glucuronide [periplasm] → proton [cytosol] + Morphine 6-Glucuronide [cytosol]

785. beta-glucuronidase reaction product export Morphine, periplasmatic
   Morphine [cytosol] → Morphine [periplasm]

786. Morphine diffusion extracellular to periplasm
   Morphine [extracellular space] ⇌ Morphine [periplasm]

787. methanesulfonate diffusion extracellular to periplasm
   methanesulfonate [extracellular space] ⇌ methanesulfonate [periplasm]

788. methanesulfonate transport via ABC system (periplasm), periplasmatic
   ATP [cytosol] + Water [cytosol] + methanesulfonate [periplasm] → ADP [cytosol] + proton [cytosol] + methanesulfonate [cytosol] + hydrogenphosphate [cytosol]

789. Transport of Thf, Extracellular , periplasmatic
   5-Methyltetrahydrofolate [cytosol] → 5-Methyltetrahydrofolate [periplasm]

790. Metronidazole Beta-D-Glucuronide diffusion extracellular to periplasm
   Metronidazole Beta-D-Glucuronide [extracellular space] ⇌ Metronidazole Beta-D-Glucuronide [periplasm]

791. Glucuronate transport in via proton symport Metronidazole Beta-D-Glucuronide, periplasmatic
   proton [periplasm] + Metronidazole Beta-D-Glucuronide [periplasm] → proton [cytosol] + Metronidazole Beta-D-Glucuronide [cytosol]

792. beta-glucuronidase reaction product export Metronidazole, periplasmatic
   Metronidazole [cytosol] → Metronidazole [periplasm]

793. Metronidazole diffusion extracellular to periplasm
   Metronidazole [extracellular space] ⇌ Metronidazole [periplasm]

794. Sodium diffusion extracellular to periplasm
   Sodium [extracellular space] ⇌ Sodium [periplasm]

795. Nicotinic acid transport by proton symport reversible, periplasmatic
   proton [cytosol] + Nicotinate [cytosol] ⇌ proton [periplasm] + Nicotinate [periplasm]

796. Nicotinate diffusion extracellular to periplasm
   Nicotinate [extracellular space] ⇌ Nicotinate [periplasm]

797. Sodium Proton Antiporter (H:Na Is 1:1), periplasmatic
   proton [periplasm] + Sodium [cytosol] ⇌ proton [cytosol] + Sodium [periplasm]

798. Nicotinamide transport by proton symport reversible, periplasmatic
   proton [cytosol] + Nicotinamide [cytosol] ⇌ proton [periplasm] + Nicotinamide [periplasm]

799. Nicotinamide diffusion extracellular to periplasm
   Nicotinamide [extracellular space] ⇌ Nicotinamide [periplasm]

800. Nitrosochloramphenicol diffusion extracellular to periplasm
   Nitrosochloramphenicol [extracellular space] ⇌ Nitrosochloramphenicol [periplasm]

801. Transport of Ammonium ion, periplasmatic
   Ammonium [periplasm] ⇌ Ammonium [cytosol]

802. Ammonium diffusion extracellular to periplasm
   Ammonium [extracellular space] ⇌ Ammonium [periplasm]

803. NMN diffusion extracellular to periplasm
   NMN [extracellular space] ⇌ NMN [periplasm]

804. NMN permease, periplasmatic
   NMN [periplasm] → NMN [cytosol]

805. Nitrite diffusion extracellular to periplasm
   Nitrite [extracellular space] ⇌ Nitrite [periplasm]

806. nitrite transport in via proton symport, irreversible, periplasmatic
   proton [periplasm] + Nitrite [periplasm] → proton [cytosol] + Nitrite [cytosol]

807. nitrate transport in via nitrite antiport, periplasmatic
   Nitrite [cytosol] + Nitrate [periplasm] → Nitrite [periplasm] + Nitrate [cytosol]

808. Nitrate diffusion extracellular to periplasm
   Nitrate [extracellular space] ⇌ Nitrate [periplasm]

809. nitrate transport via ABC system, periplasmatic, EC 3.6.3.26
   ATP [cytosol] + Water [cytosol] + Nitrate [periplasm] → ADP [cytosol] + proton [cytosol] + Nitrate [cytosol] + hydrogenphosphate [cytosol]

810. nitrate transport in via proton symport, periplasmatic
   proton [periplasm] + Nitrate [periplasm] → proton [cytosol] + Nitrate [cytosol]

811. Nisoldipine (M5) Glucuronide diffusion extracellular to periplasm
   Nisoldipine (M5) Glucuronide [extracellular space] ⇌ Nisoldipine (M5) Glucuronide [periplasm]

812. Glucuronate transport in via proton symport Nisoldipine (M5) Glucuronide, periplasmatic
   proton [periplasm] + Nisoldipine (M5) Glucuronide [periplasm] → proton [cytosol] + Nisoldipine (M5) Glucuronide [cytosol]

813. beta-glucuronidase reaction product export Nisoldipine (M5), periplasmatic
   Nisoldipine (M5) [cytosol] → Nisoldipine (M5) [periplasm]

814. Nisoldipine (M5) diffusion extracellular to periplasm
   Nisoldipine (M5) [extracellular space] ⇌ Nisoldipine (M5) [periplasm]

815. Norverapamil Glucuronide diffusion extracellular to periplasm
   Norverapamil Glucuronide [extracellular space] ⇌ Norverapamil Glucuronide [periplasm]

816. Glucuronate transport in via proton symport Norverapamil Glucuronide, periplasmatic
   proton [periplasm] + Norverapamil Glucuronide [periplasm] → proton [cytosol] + Norverapamil Glucuronide [cytosol]

817. Norverapamil diffusion extracellular to periplasm
   Norverapamil [extracellular space] ⇌ Norverapamil [periplasm]

818. Nitrazepam, Benzalin, Neozepam diffusion extracellular to periplasm
   Nitrazepam, Benzalin, Neozepam [extracellular space] ⇌ Nitrazepam, Benzalin, Neozepam [periplasm]

819. N-Hydroxylated Phenacetin Glucuronide diffusion extracellular to periplasm
   N-Hydroxylated Phenacetin Glucuronide [extracellular space] ⇌ N-Hydroxylated Phenacetin Glucuronide [periplasm]

820. Glucuronate transport in via proton symport N-Hydroxylated Phenacetin Glucuronide, periplasmatic
   N-Hydroxylated Phenacetin Glucuronide [periplasm] + proton [periplasm] → N-Hydroxylated Phenacetin Glucuronide [cytosol] + proton [cytosol]

821. beta-glucuronidase reaction product export N-Hydroxylated Phenacetin, periplasmatic
   N-Hydroxylated Phenacetin [cytosol] → N-Hydroxylated Phenacetin [periplasm]

822. N-Hydroxylated Phenacetin diffusion extracellular to periplasm
   N-Hydroxylated Phenacetin [extracellular space] ⇌ N-Hydroxylated Phenacetin [periplasm]

823. O2 transport in via diffusion, periplasmatic
   O2 [periplasm] → O2 [cytosol]

824. O2 diffusion extracellular to periplasm
   O2 [extracellular space] ⇌ O2 [periplasm]

825. octadecanoate (n-C18:0) diffusion extracellular to periplasm
   octadecanoate (n-C18:0) [extracellular space] ⇌ octadecanoate (n-C18:0) [periplasm]

826. Octadecanoate transport via proton symport, periplasmatic
   proton [periplasm] + octadecanoate (n-C18:0) [periplasm] → proton [cytosol] + octadecanoate (n-C18:0) [cytosol]

827. O-Desmethylepigalantamine Glucuronide diffusion extracellular to periplasm
   O-Desmethylepigalantamine Glucuronide [extracellular space] ⇌ O-Desmethylepigalantamine Glucuronide [periplasm]

828. Glucuronate transport in via proton symport O-Desmethylepigalantamine Glucuronide, periplasmatic
   proton [periplasm] + O-Desmethylepigalantamine Glucuronide [periplasm] → proton [cytosol] + O-Desmethylepigalantamine Glucuronide [cytosol]

829. beta-glucuronidase reaction product export O-Desmethylepigalantamine, periplasmatic
   O-Desmethylepigalantamine [cytosol] → O-Desmethylepigalantamine [periplasm]

830. O-Desmethylepigalantamine diffusion extracellular to periplasm
   O-Desmethylepigalantamine [extracellular space] ⇌ O-Desmethylepigalantamine [periplasm]

831. O-Desmethylgalantamine Glucuronide diffusion extracellular to periplasm
   O-Desmethylgalantamine Glucuronide [extracellular space] ⇌ O-Desmethylgalantamine Glucuronide [periplasm]

832. Glucuronate transport in via proton symport O-Desmethylgalantamine Glucuronide, periplasmatic
   proton [periplasm] + O-Desmethylgalantamine Glucuronide [periplasm] → proton [cytosol] + O-Desmethylgalantamine Glucuronide [cytosol]

833. beta-glucuronidase reaction product export O-Desmethylgalantamine, periplasmatic
   O-Desmethylgalantamine [cytosol] → O-Desmethylgalantamine [periplasm]

834. O-Desmethylgalantamine diffusion extracellular to periplasm
   O-Desmethylgalantamine [extracellular space] ⇌ O-Desmethylgalantamine [periplasm]

835. Etravarine Monohydroxylated Glucuronide (M7) diffusion extracellular to periplasm
   Etravarine Monohydroxylated Glucuronide (M7) [extracellular space] ⇌ Etravarine Monohydroxylated Glucuronide (M7) [periplasm]

836. Glucuronate transport in via proton symport Etravarine Monohydroxylated Glucuronide (M7), periplasmatic
   proton [periplasm] + Etravarine Monohydroxylated Glucuronide (M7) [periplasm] → proton [cytosol] + Etravarine Monohydroxylated Glucuronide (M7) [cytosol]

837. beta-glucuronidase reaction product export Etravarine Monohydroxylated (M1  M2  M3), periplasmatic
   Etravarine Monohydroxylated (M1, M2, M3) [cytosol] → Etravarine Monohydroxylated (M1, M2, M3) [periplasm]

838. Etravarine Monohydroxylated (M1, M2, M3) diffusion extracellular to periplasm
   Etravarine Monohydroxylated (M1, M2, M3) [extracellular space] ⇌ Etravarine Monohydroxylated (M1, M2, M3) [periplasm]

839. Phenobarbital O-Glucuronide diffusion extracellular to periplasm
   Phenobarbital O-Glucuronide [extracellular space] ⇌ Phenobarbital O-Glucuronide [periplasm]

840. Glucuronate transport in via proton symport Phenobarbital O-Glucuronide, periplasmatic
   proton [periplasm] + Phenobarbital O-Glucuronide [periplasm] → proton [cytosol] + Phenobarbital O-Glucuronide [cytosol]

841. beta-glucuronidase reaction product export P-Hydroxyphenobarbital, periplasmatic
   P-Hydroxyphenobarbital [cytosol] → P-Hydroxyphenobarbital [periplasm]

842. P-Hydroxyphenobarbital diffusion extracellular to periplasm
   P-Hydroxyphenobarbital [extracellular space] ⇌ P-Hydroxyphenobarbital [periplasm]

843. Oxalate secretion by diffusion, periplasmatic
   oxalate(2-) [cytosol] → oxalate(2-) [periplasm]

844. oxalate(2-) diffusion extracellular to periplasm
   oxalate(2-) [extracellular space] ⇌ oxalate(2-) [periplasm]

845. phenylacetate diffusion extracellular to periplasm
   phenylacetate [extracellular space] ⇌ phenylacetate [periplasm]

846. phenylacetate transport in via proton symporter, periplasmatic
   proton [periplasm] + phenylacetate [periplasm] ⇌ proton [cytosol] + phenylacetate [cytosol]

847. Lead diffusion extracellular to periplasm
   Lead [extracellular space] ⇌ Lead [periplasm]

848. Lead (Pb+2) ABC transporter, periplasmatic
   ATP [cytosol] + Water [cytosol] + Lead [cytosol] → ADP [cytosol] + proton [cytosol] + Lead [periplasm] + hydrogenphosphate [cytosol]

849. p-Cresol diffusion extracellular to periplasm
   p-Cresol [extracellular space] ⇌ p-Cresol [periplasm]

850. p-cresol transport via proton symport, periplasmatic
   proton [periplasm] + p-Cresol [periplasm] ⇌ proton [cytosol] + p-Cresol [cytosol]

851. Protoheme diffusion extracellular to periplasm
   Protoheme [extracellular space] ⇌ Protoheme [periplasm]

852. Heme transport via ABC system, periplasmatic
   ATP [cytosol] + Water [cytosol] + Protoheme [periplasm] → ADP [cytosol] + proton [cytosol] + Protoheme [cytosol] + hydrogenphosphate [cytosol]

853. L-phenylalanine diffusion extracellular to periplasm
   L-phenylalanine [extracellular space] ⇌ L-phenylalanine [periplasm]

854. L-phenylalanine transport via proton symport, periplasmatic
   proton [periplasm] + L-phenylalanine [periplasm] → proton [cytosol] + L-phenylalanine [cytosol]

855. Transport of L-Phenylalanine  via Diffusion, periplasmatic
   L-phenylalanine [periplasm] ⇌ L-phenylalanine [cytosol]

856. 3-(3-Hydroxyphenyl)Propionate Glucuronide diffusion extracellular to periplasm
   3-(3-Hydroxyphenyl)Propionate Glucuronide [extracellular space] ⇌ 3-(3-Hydroxyphenyl)Propionate Glucuronide [periplasm]

857. Glucuronate transport in via proton symport 3-(3-Hydroxyphenyl)Propionate Glucuronide, periplasmatic
   proton [periplasm] + 3-(3-Hydroxyphenyl)Propionate Glucuronide [periplasm] → proton [cytosol] + 3-(3-Hydroxyphenyl)Propionate Glucuronide [cytosol]

858. beta-glucuronidase reaction product export 3-(3-hydroxyphenyl)propionate, periplasmatic
   p-hydroxyphenylpropionic acid [cytosol] → p-hydroxyphenylpropionic acid [periplasm]

859. p-hydroxyphenylpropionic acid diffusion extracellular to periplasm
   p-hydroxyphenylpropionic acid [extracellular space] ⇌ p-hydroxyphenylpropionic acid [periplasm]

860. Phenacetin Glucuronide diffusion extracellular to periplasm
   Phenacetin Glucuronide [extracellular space] ⇌ Phenacetin Glucuronide [periplasm]

861. Glucuronate transport in via proton symport Phenacetin Glucuronide, periplasmatic
   proton [periplasm] + Phenacetin Glucuronide [periplasm] → proton [cytosol] + Phenacetin Glucuronide [cytosol]

862. Pimelate diffusion extracellular to periplasm
   Pimelate [extracellular space] ⇌ Pimelate [periplasm]

863. pimelate transport via diffusion, reversible, periplasmatic
   Pimelate [periplasm] ⇌ Pimelate [cytosol]

864. phosphate transport via ABC system, periplasmatic
   ATP [cytosol] + Water [cytosol] + hydrogenphosphate [periplasm] → ADP [cytosol] + proton [cytosol] + 2 hydrogenphosphate [cytosol]

865. PIt6b irreversible, periplasmatic
   proton [periplasm] + hydrogenphosphate [periplasm] → proton [cytosol] + hydrogenphosphate [cytosol]

866. PIt7ir, periplasmatic
   3 Sodium [periplasm] + hydrogenphosphate [periplasm] → 3 Sodium [cytosol] + hydrogenphosphate [cytosol]

867. hydrogenphosphate diffusion extracellular to periplasm
   hydrogenphosphate [extracellular space] ⇌ hydrogenphosphate [periplasm]

868. (R)-Pantothenate diffusion extracellular to periplasm
   (R)-Pantothenate [extracellular space] ⇌ (R)-Pantothenate [periplasm]

869. Pantothenate sodium symporter, periplasmatic
   Sodium [periplasm] + (R)-Pantothenate [periplasm] → Sodium [cytosol] + (R)-Pantothenate [cytosol]

870. Propionate transport via proton symport reversible, periplasmatic
   proton [cytosol] + Propionate [cytosol] ⇌ proton [periplasm] + Propionate [periplasm]

871. propionate diffusion extracellular to periplasm
   Propionate [extracellular space] ⇌ Propionate [periplasm]

872. Diphosphate exporter, periplasmatic
   Diphosphate [cytosol] → Diphosphate [periplasm]

873. Diphosphate diffusion extracellular to periplasm
   Diphosphate [extracellular space] ⇌ Diphosphate [periplasm]

874. Phenylpropanoate diffusion extracellular to periplasm
   Phenylpropanoate [extracellular space] ⇌ Phenylpropanoate [periplasm]

875. 3-phenylpropionate transport via proton symport, reversible, periplasmatic
   proton [periplasm] + Phenylpropanoate [periplasm] ⇌ proton [cytosol] + Phenylpropanoate [cytosol]

876. Probenecid Acyl Beta-D-Glucuronide diffusion extracellular to periplasm
   Probenecid Acyl Beta-D-Glucuronide [extracellular space] ⇌ Probenecid Acyl Beta-D-Glucuronide [periplasm]

877. Glucuronate transport in via proton symport Probenecid Acyl Beta-D-Glucuronide, periplasmatic
   proton [periplasm] + Probenecid Acyl Beta-D-Glucuronide [periplasm] → proton [cytosol] + Probenecid Acyl Beta-D-Glucuronide [cytosol]

878. beta-glucuronidase reaction product export Probenecid, periplasmatic
   Probenecid [cytosol] → Probenecid [periplasm]

879. Probenecid diffusion extracellular to periplasm
   Probenecid [extracellular space] ⇌ Probenecid [periplasm]

880. Prontosil Glucuronide diffusion extracellular to periplasm
   Prontosil Glucuronide [extracellular space] ⇌ Prontosil Glucuronide [periplasm]

881. Glucuronate transport in via proton symport Prontosil Glucuronide, periplasmatic
   proton [periplasm] + Prontosil Glucuronide [periplasm] → proton [cytosol] + Prontosil Glucuronide [cytosol]

882. beta-glucuronidase reaction product export Prontosil, periplasmatic
   Prontosil [cytosol] → Prontosil [periplasm]

883. Prontosil diffusion extracellular to periplasm
   Prontosil [extracellular space] ⇌ Prontosil [periplasm]

884. Propranolol Glucuronide diffusion extracellular to periplasm
   Propranolol Glucuronide [extracellular space] ⇌ Propranolol Glucuronide [periplasm]

885. Glucuronate transport in via proton symport Propranolol Glucuronide, periplasmatic
   proton [periplasm] + Propranolol Glucuronide [periplasm] → proton [cytosol] + Propranolol Glucuronide [cytosol]

886. beta-glucuronidase reaction product export Propranolol, periplasmatic
   Propranolol [cytosol] → Propranolol [periplasm]

887. Propranolol diffusion extracellular to periplasm
   Propranolol [extracellular space] ⇌ Propranolol [periplasm]

888. L-proline diffusion extracellular to periplasm
   L-proline [extracellular space] ⇌ L-proline [periplasm]

889. Transport of Proline via Pat4, periplasmatic
   L-proline [periplasm] ⇌ L-proline [cytosol]

890. L-proline transport via ABC system, periplasmatic
   ATP [cytosol] + Water [cytosol] + L-proline [periplasm] → ADP [cytosol] + proton [cytosol] + hydrogenphosphate [cytosol] + L-proline [cytosol]

891. L proline transport in via proton symport, periplasmatic
   proton [periplasm] + L-proline [periplasm] → proton [cytosol] + L-proline [cytosol]

892. Na+/Proline-L Symporter, periplasmatic
   Sodium [periplasm] + L-proline [periplasm] → Sodium [cytosol] + L-proline [cytosol]

893. Paroxetine Mii Glucuronide diffusion extracellular to periplasm
   Paroxetine Mii Glucuronide [extracellular space] ⇌ Paroxetine Mii Glucuronide [periplasm]

894. Glucuronate transport in via proton symport Paroxetine Mii Glucuronide, periplasmatic
   proton [periplasm] + Paroxetine Mii Glucuronide [periplasm] → proton [cytosol] + Paroxetine Mii Glucuronide [cytosol]

895. beta-glucuronidase reaction product export Paroxetine Mii, periplasmatic
   Paroxetine Mii [cytosol] → Paroxetine Mii [periplasm]

896. Paroxetine Mii diffusion extracellular to periplasm
   Paroxetine Mii [extracellular space] ⇌ Paroxetine Mii [periplasm]

897. Paroxetine Mi Glucuronide diffusion extracellular to periplasm
   Paroxetine Mi Glucuronide [extracellular space] ⇌ Paroxetine Mi Glucuronide [periplasm]

898. Glucuronate transport in via proton symport Paroxetine Mi Glucuronide, periplasmatic
   proton [periplasm] + Paroxetine Mi Glucuronide [periplasm] → proton [cytosol] + Paroxetine Mi Glucuronide [cytosol]

899. beta-glucuronidase reaction product export Paroxetine Mi, periplasmatic
   Paroxetine Mi [cytosol] → Paroxetine Mi [periplasm]

900. Paroxetine Mi diffusion extracellular to periplasm
   Paroxetine Mi [extracellular space] ⇌ Paroxetine Mi [periplasm]

901. pitavastatin-glucuronide diffusion extracellular to periplasm
   pitavastatin-glucuronide [extracellular space] ⇌ pitavastatin-glucuronide [periplasm]

902. Glucuronate transport in via proton symport pitavastatin-glucuronide, periplasmatic
   proton [periplasm] + pitavastatin-glucuronide [periplasm] → proton [cytosol] + pitavastatin-glucuronide [cytosol]

903. beta-glucuronidase reaction product export pitavastatin, periplasmatic
   pitavastatin [cytosol] → pitavastatin [periplasm]

904. pitavastatin diffusion extracellular to periplasm
   pitavastatin [extracellular space] ⇌ pitavastatin [periplasm]

905. pravastatin glucuronide diffusion extracellular to periplasm
   pravastatin glucuronide [extracellular space] ⇌ pravastatin glucuronide [periplasm]

906. Glucuronate transport in via proton symport pravastatin glucuronide, periplasmatic
   proton [periplasm] + pravastatin glucuronide [periplasm] → proton [cytosol] + pravastatin glucuronide [cytosol]

907. beta-glucuronidase reaction product export pravastatin, periplasmatic
   pravastatin [cytosol] → pravastatin [periplasm]

908. pravastatin diffusion extracellular to periplasm
   pravastatin [extracellular space] ⇌ pravastatin [periplasm]

909. Pyridoxamine diffusion extracellular to periplasm
   Pyridoxamine [extracellular space] ⇌ Pyridoxamine [periplasm]

910. Pyridoxamine transport via ECF transporter, periplasmatic
   ATP [cytosol] + Water [cytosol] + Pyridoxamine [periplasm] → ADP [cytosol] + proton [cytosol] + hydrogenphosphate [cytosol] + Pyridoxamine [cytosol]

911. Pyridoxine diffusion extracellular to periplasm
   Pyridoxine [extracellular space] ⇌ Pyridoxine [periplasm]

912. Pyridoxine transport via ECF transporter, periplasmatic
   ATP [cytosol] + Water [cytosol] + Pyridoxine [periplasm] → ADP [cytosol] + proton [cytosol] + hydrogenphosphate [cytosol] + Pyridoxine [cytosol]

913. Pyridoxal diffusion extracellular to periplasm
   Pyridoxal [extracellular space] ⇌ Pyridoxal [periplasm]

914. Pyridoxal transport via ECF transporter, periplasmatic
   ATP [cytosol] + Water [cytosol] + Pyridoxal [periplasm] → ADP [cytosol] + proton [cytosol] + hydrogenphosphate [cytosol] + Pyridoxal [cytosol]

915. Lactam N-Glucuronide Of R406 diffusion extracellular to periplasm
   Lactam N-Glucuronide Of R406 [extracellular space] ⇌ Lactam N-Glucuronide Of R406 [periplasm]

916. Glucuronate transport in via proton symport Lactam N-Glucuronide Of R406, periplasmatic
   proton [periplasm] + Lactam N-Glucuronide Of R406 [periplasm] → proton [cytosol] + Lactam N-Glucuronide Of R406 [cytosol]

917. beta-glucuronidase reaction product export R406, periplasmatic
   R406 [cytosol] → R406 [periplasm]

918. R406 diffusion extracellular to periplasm
   R406 [extracellular space] ⇌ R406 [periplasm]

919. Glucuronide R529 diffusion extracellular to periplasm
   Glucuronide R529 [extracellular space] ⇌ Glucuronide R529 [periplasm]

920. Glucuronate transport in via proton symport Glucuronide R529, periplasmatic
   proton [periplasm] + Glucuronide R529 [periplasm] → proton [cytosol] + Glucuronide R529 [cytosol]

921. beta-glucuronidase reaction product export R529, periplasmatic
   R529 [cytosol] → R529 [periplasm]

922. R529 diffusion extracellular to periplasm
   R529 [extracellular space] ⇌ R529 [periplasm]

923. R788 (Fostamatinib) diffusion extracellular to periplasm
   R788 (Fostamatinib) [extracellular space] ⇌ R788 (Fostamatinib) [periplasm]

924. regorafenib-N-?î?Ö-glucuronide diffusion extracellular to periplasm
   regorafenib-N-ß-glucuronide [extracellular space] ⇌ regorafenib-N-ß-glucuronide [periplasm]

925. Glucuronate transport in via proton symport regorafenib-glucuronide, periplasmatic
   proton [periplasm] + regorafenib-N-ß-glucuronide [periplasm] → proton [cytosol] + regorafenib-N-ß-glucuronide [cytosol]

926. beta-glucuronidase reaction product export regorafenib, periplasmatic
   Regorafenib [cytosol] → Regorafenib [periplasm]

927. Regorafenib diffusion extracellular to periplasm
   Regorafenib [extracellular space] ⇌ Regorafenib [periplasm]

928. Repaglinide Acyl-Beta-D-Glucuronide diffusion extracellular to periplasm
   Repaglinide Acyl-Beta-D-Glucuronide [extracellular space] ⇌ Repaglinide Acyl-Beta-D-Glucuronide [periplasm]

929. Glucuronate transport in via proton symport Repaglinide Acyl-Beta-D-Glucuronide, periplasmatic
   proton [periplasm] + Repaglinide Acyl-Beta-D-Glucuronide [periplasm] → proton [cytosol] + Repaglinide Acyl-Beta-D-Glucuronide [cytosol]

930. beta-glucuronidase reaction product export Repaglinide, periplasmatic
   Repaglinide [cytosol] → Repaglinide [periplasm]

931. Repaglinide diffusion extracellular to periplasm
   Repaglinide [extracellular space] ⇌ Repaglinide [periplasm]

932. Riboflavin diffusion extracellular to periplasm
   Riboflavin [extracellular space] ⇌ Riboflavin [periplasm]

933. riboflavin transport in via proton symport reversible, periplasmatic
   proton [periplasm] + Riboflavin [periplasm] ⇌ proton [cytosol] + Riboflavin [cytosol]